One subsystem of Oribacterium_2 (cgj-tang/MAMBO_MCMC_run), a genome-scale metabolic model of an organism or community that the file does not name: 13 reactions and 13 genes.
The model file names no subsystems; reactions are grouped by the subsystem or pathway that their identifiers have in BiGG, VMH, KEGG or MetaCyc, so a group may be only a fragment of its pathway.

reaction | equation | compartment | EC | gene rule | PMID
Phosphoenolpyruvate:D-erythrose-4-phosphate | H2O + Phosphoenolpyruvate + D-Erythrose4-phosphate -> Phosphate + H+ + DAHP | cytosol_0 | 2.5.1.54, 4.1.2.15 | unknown gene and (kb|g.2629.peg.396) and unknown gene | -
2-Dehydro-3-deoxy-D-arabino-heptonate 7-phosphate phosphate-lyase | DAHP -> Phosphate + H+ + 5-Dehydroquinate | cytosol_0 | 4.2.3.4 | kb|g.2629.peg.999 | -
3-Dehydroquinate hydro-lyase | 5-Dehydroquinate -> H2O + 3-Dehydroshikimate | cytosol_0 | 4.2.1.10 | kb|g.2629.peg.560 | -
Shikimate:NADP+ 5-oxidoreductase | NADP + Shikimate <-> NADPH + H+ + 3-Dehydroshikimate | cytosol_0 | 1.1.1.25, 1.1.1.282 | kb|g.2629.peg.638 | -
(1S,2R)-1-C-(indol-3-yl)glycerol 3-phosphate | Indoleglycerol phosphate <-> Glyceraldehyde3-phosphate + indol | cytosol_0 | 4.1.2.8, 4.2.1.20 | (kb|g.2629.peg.1916) and (kb|g.2629.peg.1333) | -
L-Serine hydro-lyase (adding indoleglycerol-phosphate) | L-Serine + indol -> H2O + L-Tryptophan | cytosol_0 | 4.2.1.122, 4.2.1.20 | (kb|g.2629.peg.1916) and (kb|g.2629.peg.1333) | -
L-Aspartate:2-oxoglutarate aminotransferase | Oxaloacetate + Pretyrosine <-> L-Aspartate + Prephenate | cytosol_0 | 2.6.1.57, 2.6.1.78 | kb|g.2629.peg.1046 | -
Prephenate hydro-lyase (decarboxylating) | H+ + Prephenate -> H2O + CO2 + Phenylpyruvate | cytosol_0 | 4.2.1.51, 4.2.1.91 | kb|g.2629.peg.2005 | -
Prephenate:NADP+ oxidoreductase(decarboxylating) | NADP + Prephenate -> NADPH + CO2 + p-hydroxyphenylpyruvate | cytosol_0 | 1.3.1.13 | kb|g.2629.peg.879 | -
Prephenate:NAD+ oxidoreductase(decarboxylating) | NAD + Prephenate -> NADH + CO2 + p-hydroxyphenylpyruvate | cytosol_0 | 1.3.1.12 | kb|g.2629.peg.879 | -
ATP:shikimate 3-phosphotransferase | ATP + Shikimate <-> ADP + 3-phosphoshikimate | cytosol_0 | 2.7.1.71 | (kb|g.2629.peg.669) or (kb|g.2629.peg.1195) | -
Phosphoenolpyruvate:3-phosphoshikimate | Phosphoenolpyruvate + 3-phosphoshikimate <-> Phosphate + H+ + 5-O--1-Carboxyvinyl-3-phosphoshikimate | cytosol_0 | 2.5.1.19 | kb|g.2629.peg.656 | -
5-O-(1-Carboxyvinyl)-3-phosphoshikimate phosphate-lyase | 5-O--1-Carboxyvinyl-3-phosphoshikimate -> Phosphate + H+ + Chorismate | cytosol_0 | 4.2.3.5 | kb|g.2629.peg.1541 | -

Subsystem: Phenylalanine, tyrosine and tryptophan biosynthesis